Thiamine metabolism in an organism or community that the file does not name
Subsystem of SRR9206475.asm1 (Gibbons-Lab/2021_microbiome_course_data), a genome-scale metabolic model of an organism or community that the file does not name. It holds 4 reactions and 3 genes.
The model file names no subsystems; reactions are grouped by the subsystem or pathway that their identifiers have in BiGG, VMH, KEGG or MetaCyc, so a group may be only a fragment of its pathway.

1. 4 amino 5 hydroxymethyl 2 methylpyrimidine synthetase
   5-amino-1-(5-phospho-D-ribosyl)imidazole + 2 H+ => 4-Amino-5-hydroxymethyl-2-methylpyrimidine + Glycolaldehyde + Phosphate  (cytosol)
   Genes: k141_819_4

2. Thiazole synthesis from xylulose
   L-Cysteine + 1-deoxy-D-xylulose + Oxidized ferredoxin + L-Tyrosine => 4-Hydroxy-benzyl alcohol + 4-Methyl-5-(2-hydroxyethyl)-thiazole + CO2 + Reduced ferredoxin + H2O + 2 H+ + Ammonium + Pyruvate  (cytosol)
   Genes: k141_819_5

3. Thiamine diphosphokinase, EC 2.7.6.2
   ATP + Thiamin => AMP + H+ + Thiamine diphosphate  (cytosol)
   Genes: k141_133_9

4. Thiaminase, EC 3.5.99.2
   H2O + Thiamin => 4-Amino-5-hydroxymethyl-2-methylpyrimidine + 4-Methyl-5-(2-hydroxyethyl)-thiazole + H+  (cytosol)

Genes: k141_819_4, k141_819_5, k141_133_9